A KEGG organism pathway
Organism: Pseudonocardia sp. EC080625-04 (Prokaryotes > Bacteria > Actinomycetota > Pseudonocardia)
Derived from the reference map by orthology, which does not show that the pathway is active here.

Reaction sequence 1:
1. 5-Phospho-alpha-D-ribose 1-diphosphate + L-Glutamine => 5-Phosphoribosylamine. 5-Phosphoribosylamine + Diphosphate + L-Glutamate <=> L-Glutamine + 5-Phospho-alpha-D-ribose 1-diphosphate + H2O (R01072, EC 2.4.2.14). Catalysed by amidophosphoribosyltransferase: FRP1_24260.
2. 5-Phosphoribosylamine => 5'-Phosphoribosylglycinamide. ATP + 5-Phosphoribosylamine + Glycine <=> ADP + Orthophosphate + 5'-Phosphoribosylglycinamide (R04144, EC 6.3.4.13). Catalysed by phosphoribosylamine---glycine ligase: FRP1_24380.
3. 5'-Phosphoribosylglycinamide => 5'-Phosphoribosyl-N-formylglycinamide. 10-Formyltetrahydrofolate + 5'-Phosphoribosylglycinamide <=> Tetrahydrofolate + 5'-Phosphoribosyl-N-formylglycinamide (R04325, EC 2.1.2.2). Catalysed by phosphoribosylglycinamide formyltransferase 1: FRP1_02250. Alternatively: Formate + ATP + 5'-Phosphoribosylglycinamide <=> ADP + Orthophosphate + 5'-Phosphoribosyl-N-formylglycinamide (R06974, EC 6.3.1.21). Catalysed by phosphoribosylglycinamide formyltransferase 2: FRP1_09430.
4. 5'-Phosphoribosyl-N-formylglycinamide => 2-(Formamido)-N1-(5'-phosphoribosyl)acetamidine. ATP + 5'-Phosphoribosyl-N-formylglycinamide + L-Glutamine + H2O <=> ADP + Orthophosphate + 2-(Formamido)-N1-(5'-phosphoribosyl)acetamidine + L-Glutamate (R04463, EC 6.3.5.3). Catalysed by phosphoribosylformylglycinamidine synthase subunit PurS: FRP1_24280; phosphoribosylformylglycinamidine synthase subunit PurQ / glutaminase: FRP1_24275; phosphoribosylformylglycinamidine synthase subunit PurL: FRP1_24270.
5. 2-(Formamido)-N1-(5'-phosphoribosyl)acetamidine => Aminoimidazole ribotide. ATP + 2-(Formamido)-N1-(5'-phosphoribosyl)acetamidine <=> ADP + Orthophosphate + Aminoimidazole ribotide (R04208, EC 6.3.3.1). Catalysed by phosphoribosylformylglycinamidine cyclo-ligase: FRP1_24255.
6. Aminoimidazole ribotide => 5-Carboxyamino-1-(5-phospho-D-ribosyl)imidazole. ATP + Aminoimidazole ribotide + HCO3- <=> ADP + Orthophosphate + 5-Carboxyamino-1-(5-phospho-D-ribosyl)imidazole (R07404, EC 6.3.4.18). Catalysed by 5-(carboxyamino)imidazole ribonucleotide synthase: FRP1_02600.
7. 5-Carboxyamino-1-(5-phospho-D-ribosyl)imidazole <=> 1-(5-Phospho-D-ribosyl)-5-amino-4-imidazolecarboxylate (R07405, EC 5.4.99.18). Catalysed by 5-(carboxyamino)imidazole ribonucleotide mutase: FRP1_02605.
8. 1-(5-Phospho-D-ribosyl)-5-amino-4-imidazolecarboxylate <=> 1-(5'-Phosphoribosyl)-5-amino-4-(N-succinocarboxamide)-imidazole. ATP + 1-(5-Phospho-D-ribosyl)-5-amino-4-imidazolecarboxylate + L-Aspartate <=> ADP + Orthophosphate + 1-(5'-Phosphoribosyl)-5-amino-4-(N-succinocarboxamide)-imidazole (R04591, EC 6.3.2.6). Catalysed by phosphoribosylaminoimidazole-succinocarboxamide synthase: FRP1_24345.
9. 1-(5'-Phosphoribosyl)-5-amino-4-(N-succinocarboxamide)-imidazole <=> 1-(5'-Phosphoribosyl)-5-amino-4-imidazolecarboxamide. 1-(5'-Phosphoribosyl)-5-amino-4-(N-succinocarboxamide)-imidazole <=> Fumarate + 1-(5'-Phosphoribosyl)-5-amino-4-imidazolecarboxamide (R04559, EC 4.3.2.2). Catalysed by adenylosuccinate lyase: FRP1_24350.
10. 1-(5'-Phosphoribosyl)-5-amino-4-imidazolecarboxamide => 1-(5'-Phosphoribosyl)-5-formamido-4-imidazolecarboxamide. 10-Formyltetrahydrofolate + 1-(5'-Phosphoribosyl)-5-amino-4-imidazolecarboxamide <=> Tetrahydrofolate + 1-(5'-Phosphoribosyl)-5-formamido-4-imidazolecarboxamide (R04560, EC 2.1.2.3). Catalysed by phosphoribosylaminoimidazolecarboxamide formyltransferase / IMP cyclohydrolase: purH (FRP1_02255).
11. 1-(5'-Phosphoribosyl)-5-formamido-4-imidazolecarboxamide <=> IMP. IMP + H2O <=> 1-(5'-Phosphoribosyl)-5-formamido-4-imidazolecarboxamide (R01127, EC 3.5.4.10). Catalysed by phosphoribosylaminoimidazolecarboxamide formyltransferase / IMP cyclohydrolase: purH.

Reaction sequence 2:
1. IMP => Xanthosine 5'-phosphate. IMP + NAD+ + H2O <=> Xanthosine 5'-phosphate + NADH + H+ (R01130, EC 1.1.1.205). Catalysed by IMP dehydrogenase: FRP1_02130, FRP1_02145.
2. Xanthosine 5'-phosphate => GMP. ATP + Xanthosine 5'-phosphate + Ammonia <=> AMP + Diphosphate + GMP (R01230, EC 6.3.5.2). Catalysed by GMP synthase (glutamine-hydrolysing): guaA (FRP1_02175). Alternatively: ATP + Xanthosine 5'-phosphate + L-Glutamine + H2O <=> AMP + Diphosphate + GMP + L-Glutamate (R01231, EC 6.3.5.2). Catalysed by GMP synthase (glutamine-hydrolysing): guaA.
3. GMP <=> GDP. ATP + GMP <=> ADP + GDP (R00332, EC 2.7.4.8). Catalysed by guanylate kinase: FRP1_09280.
4. GDP <=> GTP. ATP + GDP <=> ADP + GTP (R00330, EC 2.7.4.6). Catalysed by nucleoside-diphosphate kinase: FRP1_05535.

Reaction sequence 3:
1. IMP => N6-(1,2-Dicarboxyethyl)-AMP. GTP + IMP + L-Aspartate <=> GDP + Orthophosphate + N6-(1,2-Dicarboxyethyl)-AMP (R01135, EC 6.3.4.4). Catalysed by adenylosuccinate synthase: FRP1_27250.
2. N6-(1,2-Dicarboxyethyl)-AMP => AMP. N6-(1,2-Dicarboxyethyl)-AMP <=> Fumarate + AMP (R01083, EC 4.3.2.2). Catalysed by adenylosuccinate lyase: FRP1_24350.
3. AMP <=> ADP. ATP + AMP <=> 2 ADP (R00127, EC 2.7.4.3). Catalysed by adenylate kinase: FRP1_01865.
4. ADP <=> ATP. ATP + NDP <=> ADP + Nucleoside triphosphate (R00331, EC 2.7.4.6). Catalysed by nucleoside-diphosphate kinase: FRP1_05535.

Reaction sequence 4:
1. ADP => dADP. dADP + Thioredoxin disulfide + H2O <=> Thioredoxin + ADP (R02017, EC 1.17.4.1). Catalysed by ribonucleoside-diphosphate reductase alpha chain: FRP1_18000, FRP1_00570; ribonucleoside-diphosphate reductase beta chain: FRP1_13925, FRP1_01610, FRP1_00565.
2. dADP <=> dATP. ATP + dADP <=> ADP + dATP (R01137, EC 2.7.4.6). Catalysed by nucleoside-diphosphate kinase: FRP1_05535.
3. New starting compound: GDP => dGDP. dGDP + Thioredoxin disulfide + H2O <=> GDP + Thioredoxin (R02019, EC 1.17.4.1). Catalysed by ribonucleoside-diphosphate reductase alpha chain: FRP1_18000, FRP1_00570; ribonucleoside-diphosphate reductase beta chain: FRP1_13925, FRP1_01610, FRP1_00565.
4. dGDP <=> dGTP. ATP + dGDP <=> ADP + dGTP (R01857, EC 2.7.4.6). Catalysed by nucleoside-diphosphate kinase: FRP1_05535.
5. New starting compound: CDP => dCDP. dCDP + Thioredoxin disulfide + H2O <=> Thioredoxin + CDP (R02024, EC 1.17.4.1). Catalysed by ribonucleoside-diphosphate reductase alpha chain: FRP1_18000, FRP1_00570; ribonucleoside-diphosphate reductase beta chain: FRP1_13925, FRP1_01610, FRP1_00565.
6. dCDP => dCTP. ATP + dCDP <=> ADP + dCTP (R02326, EC 2.7.4.6). Catalysed by nucleoside-diphosphate kinase: FRP1_05535.
7. New starting compound: UDP => dUDP. dUDP + Thioredoxin disulfide + H2O <=> Thioredoxin + UDP (R02018, EC 1.17.4.1). Catalysed by ribonucleoside-diphosphate reductase alpha chain: FRP1_18000, FRP1_00570; ribonucleoside-diphosphate reductase beta chain: FRP1_13925, FRP1_01610, FRP1_00565.
8. dUDP => dUTP. ATP + dUDP <=> ADP + dUTP (R02331, EC 2.7.4.6). Catalysed by nucleoside-diphosphate kinase: FRP1_05535.

Reaction sequence 5 (genes listed for only part of it):
1. AMP => IMP. Reaction R00181. No gene is listed for this step.
2. IMP => Inosine. IMP + H2O <=> Inosine + Orthophosphate (R01126, EC 3.1.3.5). Catalysed by 5'-nucleotidase: FRP1_20235; 5'-nucleotidase: FRP1_04485; 5'/3'-nucleotidase: FRP1_27865.
3. From the substrate of step 1: AMP => Adenosine. AMP + H2O <=> Adenosine + Orthophosphate (R00183, EC 3.1.3.5). Catalysed by 5'-nucleotidase: FRP1_20235; 5'-nucleotidase: FRP1_04485; 5'/3'-nucleotidase: FRP1_27865.
4. Adenosine => Inosine. Adenosine + H2O <=> Inosine + Ammonia (R01560, EC 3.5.4.4). Catalysed by adenosine deaminase: FRP1_02405; purine-nucleoside/S-methyl-5'-thioadenosine phosphorylase / adenosine deaminase: FRP1_15525.
5. Inosine <=> Hypoxanthine. Inosine + Orthophosphate <=> Hypoxanthine + alpha-D-Ribose 1-phosphate (R01863, EC 2.4.2.1). Catalysed by purine-nucleoside phosphorylase: FRP1_02440; purine-nucleoside/S-methyl-5'-thioadenosine phosphorylase / adenosine deaminase: FRP1_15525.
6. Hypoxanthine => Xanthine. Hypoxanthine + NAD+ + H2O <=> Xanthine + NADH + H+ (R01768, EC 1.17.1.4). Catalysed by xanthine dehydrogenase YagR molybdenum-binding subunit: FRP1_09880; xanthine dehydrogenase YagS FAD-binding subunit: FRP1_09885.
7. Xanthine => Urate. Xanthine + NAD+ + H2O <=> Urate + NADH + H+ (R02103, EC 1.17.1.4). Catalysed by xanthine dehydrogenase YagR molybdenum-binding subunit: FRP1_09880; xanthine dehydrogenase YagS FAD-binding subunit: FRP1_09885.

Reaction sequence 6 (genes listed for only part of it):
1. Xanthine => Urate. Reaction R02103 (FRP1_09880, FRP1_09885), as in step 7 of reaction sequence 5.
2. Urate => 5-Hydroxyisourate. Urate + Oxygen + H2O <=> 5-Hydroxyisourate + Hydrogen peroxide (R02106, EC 1.7.3.3). Catalysed by urate oxidase: FRP1_13340.
3. 5-Hydroxyisourate => 5-Hydroxy-2-oxo-4-ureido-2,5-dihydro-1H-imidazole-5-carboxylate. 5-Hydroxyisourate + H2O <=> 5-Hydroxy-2-oxo-4-ureido-2,5-dihydro-1H-imidazole-5-carboxylate (R06601, EC 3.5.2.17). Catalysed by 5-hydroxyisourate hydrolase: FRP1_13335.
4. 5-Hydroxy-2-oxo-4-ureido-2,5-dihydro-1H-imidazole-5-carboxylate => (S)-Allantoin. 5-Hydroxy-2-oxo-4-ureido-2,5-dihydro-1H-imidazole-5-carboxylate <=> (S)-Allantoin + CO2 (R06604, EC 4.1.1.97). Catalysed by 2-oxo-4-hydroxy-4-carboxy-5-ureidoimidazoline decarboxylase: FRP1_13330.
5. (S)-Allantoin <=> Allantoate. (S)-Allantoin + H2O <=> Allantoate (R02425, EC 3.5.2.5). Catalysed by allantoinase: FRP1_09820.
6. Allantoate <=> Urea. Reaction R02422. No gene is listed for this step.

Reaction sequence 7 (genes listed for only part of it):
1. GMP => Guanosine. GMP + H2O <=> Guanosine + Orthophosphate (R01227, EC 3.1.3.5). Catalysed by 5'-nucleotidase: FRP1_20235; 5'-nucleotidase: FRP1_04485; 5'/3'-nucleotidase: FRP1_27865.
2. Guanosine <=> Guanine. Guanosine + Orthophosphate <=> Guanine + alpha-D-Ribose 1-phosphate (R02147, EC 2.4.2.1). Catalysed by purine-nucleoside phosphorylase: FRP1_02440; purine-nucleoside/S-methyl-5'-thioadenosine phosphorylase / adenosine deaminase: FRP1_15525.
3. Guanine => Xanthine. Reaction R01676. No gene is listed for this step.
4. Xanthine => Urate. Reaction R02103 (FRP1_09880, FRP1_09885), as in step 7 of reaction sequence 5.

Further reactions:
  D-Ribose 5-phosphate => 5-Phospho-alpha-D-ribose 1-diphosphate. ATP + D-Ribose 5-phosphate <=> AMP + 5-Phospho-alpha-D-ribose 1-diphosphate (R01049, EC 2.7.6.1). Catalysed by ribose-phosphate pyrophosphokinase: FRP1_22745.
  1-(5'-Phosphoribosyl)-5-amino-4-imidazolecarboxamide <=> 5-Amino-4-imidazolecarboxyamide. 1-(5'-Phosphoribosyl)-5-amino-4-imidazolecarboxamide + Diphosphate <=> 5-Amino-4-imidazolecarboxyamide + 5-Phospho-alpha-D-ribose 1-diphosphate (R04378, EC 2.4.2.7). Catalysed by adenine phosphoribosyltransferase: FRP1_09035.
  AMP => Adenine. AMP + H2O <=> Adenine + D-Ribose 5-phosphate (R00182, EC 3.2.2.4). Catalysed by AMP nucleosidase: FRP1_14620.
  Adenine => Hypoxanthine. Adenine + H2O <=> Hypoxanthine + Ammonia (R01244, EC 3.5.4.2). Catalysed by adenine deaminase: FRP1_27175.
  Hypoxanthine => IMP. IMP + Diphosphate <=> Hypoxanthine + 5-Phospho-alpha-D-ribose 1-diphosphate (R01132, EC 2.4.2.8). Catalysed by hypoxanthine phosphoribosyltransferase: FRP1_27915.
  Adenine <=> Deoxyadenosine. Deoxyadenosine + Orthophosphate <=> Adenine + 2-Deoxy-D-ribose 1-phosphate (R02557, EC 2.4.2.1). Catalysed by purine-nucleoside phosphorylase: FRP1_02440.
  dAMP <=> dADP. ATP + dAMP <=> ADP + dADP (R01547, EC 2.7.4.3). Catalysed by adenylate kinase: FRP1_01865.
  dAMP <=> Deoxyadenosine. dAMP + H2O <=> Deoxyadenosine + Orthophosphate (R02088, EC 3.1.3.5). Catalysed by 5'-nucleotidase: FRP1_20235; 5'-nucleotidase: FRP1_04485; 5'/3'-nucleotidase: FRP1_27865.
  Deoxyadenosine => Deoxyinosine. Deoxyadenosine + H2O <=> Deoxyinosine + Ammonia (R02556, EC 3.5.4.4). Catalysed by adenosine deaminase: FRP1_02405.
  Deoxyinosine <=> Hypoxanthine. Deoxyinosine + Orthophosphate <=> Hypoxanthine + 2-Deoxy-D-ribose 1-phosphate (R02748, EC 2.4.2.1). Catalysed by purine-nucleoside phosphorylase: FRP1_02440.
  AMP <=> Adenine. AMP + Diphosphate <=> Adenine + 5-Phospho-alpha-D-ribose 1-diphosphate (R00190, EC 2.4.2.7). Catalysed by adenine phosphoribosyltransferase: FRP1_09035.
  Inosine => Hypoxanthine. Inosine + H2O <=> Hypoxanthine + D-Ribose (R01770, EC 3.2.2.2). Catalysed by inosine/uridine nucleosidase: rihB (FRP1_15700).
  Adenosine <=> AMP. ATP + Adenosine <=> ADP + AMP (R00185, EC 2.7.1.20). Catalysed by adenosine kinase: FRP1_07350.
  Adenosine <=> Adenine. Adenosine + Orthophosphate <=> Adenine + alpha-D-Ribose 1-phosphate (R01561, EC 2.4.2.1). Catalysed by purine-nucleoside phosphorylase: FRP1_02440; purine-nucleoside/S-methyl-5'-thioadenosine phosphorylase / adenosine deaminase: FRP1_15525.
  Xanthine => Xanthosine 5'-phosphate. Xanthosine 5'-phosphate + Diphosphate <=> Xanthine + 5-Phospho-alpha-D-ribose 1-diphosphate (R02142, EC 2.4.2.8). Catalysed by hypoxanthine phosphoribosyltransferase: FRP1_27915.
  Xanthosine 5'-phosphate => Xanthosine. Xanthosine 5'-phosphate + H2O <=> Xanthosine + Orthophosphate (R02719, EC 3.1.3.5). Catalysed by 5'-nucleotidase: FRP1_20235; 5'-nucleotidase: FRP1_04485; 5'/3'-nucleotidase: FRP1_27865.
  Xanthosine <=> Xanthine. Xanthosine + Orthophosphate <=> Xanthine + alpha-D-Ribose 1-phosphate (R02297, EC 2.4.2.1). Catalysed by purine-nucleoside phosphorylase: FRP1_02440.
  (S)-Allantoin <=> (R)(-)-Allantoin (R03925, EC 5.1.99.3). Catalysed by allantoin racemase: FRP1_09815.
  (S)-Ureidoglycine => (S)-Ureidoglycolate. (S)-Ureidoglycine + H2O <=> (S)-Ureidoglycolate + Ammonia (R05554, EC 3.5.3.26). Catalysed by (S)-ureidoglycine aminohydrolase: FRP1_03155.
  Urea => HCO3- + Ammonia. Urea + 2 H2O <=> HCO3- + 2 Ammonia (R13420, EC 3.5.1.5). Catalysed by urease subunit alpha: ureC (FRP1_13175); urease subunit beta: FRP1_13170; urease subunit gamma: FRP1_13165.
  ADP => P1,P4-Bis(5'-adenosyl)tetraphosphate. ADP + ATP <=> Orthophosphate + P1,P4-Bis(5'-adenosyl)tetraphosphate (R00126, EC 2.7.7.53). Catalysed by ATP adenylyltransferase: FRP1_08845.
  ATP => 3',5'-Cyclic AMP. ATP <=> 3',5'-Cyclic AMP + Diphosphate (R00089, EC 4.6.1.1). Catalysed by adenylate cyclase: FRP1_09565, FRP1_27695.
  3',5'-Cyclic AMP => AMP. 3',5'-Cyclic AMP + H2O <=> AMP (R00191, EC 3.1.4.53). Catalysed by 3',5'-cyclic-AMP phosphodiesterase: FRP1_14110.
  GMP => IMP. IMP + Ammonia + NADP+ <=> GMP + NADPH + H+ (R01134, EC 1.7.1.7). Catalysed by GMP reductase: FRP1_22370.
  Guanine => GMP. GMP + Diphosphate <=> Guanine + 5-Phospho-alpha-D-ribose 1-diphosphate (R01229, EC 2.4.2.8). Catalysed by hypoxanthine phosphoribosyltransferase: FRP1_27915.
  dGTP => dGMP. dGTP + H2O <=> dGMP + Diphosphate (R01855, EC 3.6.1.-). Catalysed by XTP/dITP diphosphohydrolase: FRP1_20180.
  dGMP <=> Deoxyguanosine. dGMP + H2O <=> Deoxyguanosine + Orthophosphate (R01968, EC 3.1.3.5). Catalysed by 5'-nucleotidase: FRP1_20235; 5'-nucleotidase: FRP1_04485; 5'/3'-nucleotidase: FRP1_27865.
  dGMP <=> dGDP. ATP + dGMP <=> ADP + dGDP (R02090, EC 2.7.4.8). Catalysed by guanylate kinase: FRP1_09280.
  N6-Succino-2-amino-2'-deoxyadenylate => dZMP. N6-Succino-2-amino-2'-deoxyadenylate <=> dZMP + Fumarate (R12851, EC 4.3.2.2). Catalysed by adenylosuccinate lyase: FRP1_24350.
  dZMP => dZDP. dZMP + ATP <=> dZDP + ADP (R12852, EC 2.7.4.8). Catalysed by guanylate kinase: FRP1_09280.
  dZDP => dZTP. dZDP + ATP <=> dZTP + ADP (R12853, EC 2.7.4.6). Catalysed by nucleoside-diphosphate kinase: FRP1_05535.
  Deoxyguanosine <=> Guanine. Deoxyguanosine + Orthophosphate <=> Guanine + 2-Deoxy-D-ribose 1-phosphate (R01969, EC 2.4.2.1). Catalysed by purine-nucleoside phosphorylase: FRP1_02440.
  dGTP => Deoxyguanosine. dGTP + H2O <=> Deoxyguanosine + Triphosphate (R01856, EC 3.1.5.1). Catalysed by dGTPase: FRP1_06245.
  GTP => Guanosine 3'-diphosphate 5'-triphosphate. ATP + GTP <=> AMP + Guanosine 3'-diphosphate 5'-triphosphate (R00429, EC 2.7.6.5). Catalysed by GTP diphosphokinase / guanosine-3',5'-bis(diphosphate) 3'-diphosphatase: FRP1_09040.
  Guanosine 3'-diphosphate 5'-triphosphate <=> Guanosine 3',5'-bis(diphosphate). Guanosine 3'-diphosphate 5'-triphosphate + H2O <=> Guanosine 3',5'-bis(diphosphate) + Orthophosphate (R03409, EC 3.6.1.11, 3.6.1.40). Catalysed by exopolyphosphatase / guanosine-5'-triphosphate,3'-diphosphate pyrophosphatase: FRP1_00990, FRP1_22565.
  Guanosine 3',5'-bis(diphosphate) <=> GDP. Guanosine 3',5'-bis(diphosphate) + H2O <=> GDP + Diphosphate (R00336, EC 3.1.7.2). Catalysed by GTP diphosphokinase / guanosine-3',5'-bis(diphosphate) 3'-diphosphatase: FRP1_09040.
  GTP => 3',5'-Cyclic GMP. GTP <=> 3',5'-Cyclic GMP + Diphosphate (R00434, EC 4.6.1.1). Catalysed by adenylate cyclase: FRP1_09565, FRP1_27695.
  IDP <=> ITP. ATP + IDP <=> ADP + ITP (R00722, EC 2.7.4.6). Catalysed by nucleoside-diphosphate kinase: FRP1_05535.
  ITP => IMP. ITP + H2O <=> IMP + Diphosphate (R00720, EC 3.6.1.66). Catalysed by XTP/dITP diphosphohydrolase: FRP1_20180.
  alpha-D-Ribose 1-phosphate <=> D-Ribose 5-phosphate (R01057, EC 5.4.2.2). Catalysed by phosphoglucomutase: FRP1_10650.
  XTP => Xanthosine 5'-phosphate. XTP + H2O <=> Xanthosine 5'-phosphate + Diphosphate (R02720, EC 3.6.1.66). Catalysed by XTP/dITP diphosphohydrolase: FRP1_20180.
  dIDP <=> dITP. ATP + dIDP <=> ADP + dITP (R03530, EC 2.7.4.6). Catalysed by nucleoside-diphosphate kinase: FRP1_05535.
  dITP => 2'-Deoxyinosine 5'-phosphate. dITP + H2O <=> 2'-Deoxyinosine 5'-phosphate + Diphosphate (R03531, EC 3.6.1.66). Catalysed by XTP/dITP diphosphohydrolase: FRP1_20180.
  3'-AMP => Adenosine. 3'-AMP + H2O <=> Adenosine + Orthophosphate (R01562, EC 3.1.3.6). Catalysed by 5'/3'-nucleotidase: FRP1_27865.
  Guanosine 3'-phosphate => Guanosine. Guanosine 3'-phosphate + H2O <=> Guanosine + Orthophosphate (R02148, EC 3.1.3.6). Catalysed by 5'/3'-nucleotidase: FRP1_27865.
  Sulfate => Adenylyl sulfate. ATP + Sulfate <=> Diphosphate + Adenylyl sulfate (R00529, EC 2.7.7.4). Catalysed by sulfate adenylyltransferase subunit 1: FRP1_06085; sulfate adenylyltransferase subunit 2: FRP1_06090.
  Adenylyl sulfate => P1,P4-Bis(5'-adenosyl)tetraphosphate. Adenylyl sulfate + ATP <=> Sulfate + P1,P4-Bis(5'-adenosyl)tetraphosphate (R01618, EC 2.7.7.53). Catalysed by ATP adenylyltransferase: FRP1_08845.

This pathway is Purine metabolism - Pseudonocardia sp. EC080625-04.
KEGG pathway psee00230
Class: Metabolism > Nucleotide metabolism

Modules complete in this genome:
  De novo purine biosynthesis, PRPP + glutamine => IMP (M00048)
  Adenine ribonucleotide biosynthesis, IMP => ADP,ATP (M00049)
  Guanine ribonucleotide biosynthesis, IMP => GDP,GTP (M00050)
  Deoxyribonucleotide biosynthesis, ADP/GDP/CDP/UDP => dATP/dGTP/dCTP/dUTP (M00053)
  PRPP biosynthesis, ribose-5P => PRPP (M00005)
